One subsystem of S7_minglc_871_04-11-2021 (andreas-wagner-uzh/community-assembly-2022), a genome-scale metabolic model of an organism or community that the file does not name: 3 reactions.
The model file names no subsystems; reactions are grouped by the subsystem or pathway that their identifiers have in BiGG, VMH, KEGG or MetaCyc, so a group may be only a fragment of its pathway.

1. 2-Amino-4-hydroxy-6-(erythro-1,2,3-trihydroxypropyl)
   3 H2O + ahdt → 3 Phosphate + dhnpt  (cytosol)

2. 2-Amino-4-hydroxy-6-(D-erythro-1,2,3-trihydroxypropyl)-7,8-
   dhnpt → gcald + 6-hydroxymethyl dihydropterin  (cytosol)

3. 2-Amino-4-hydroxy-6-hydroxymethyl-7,8-dihydropteridine:4-
   4abz + 6-hydroxymethyl dihydropterin → H2O + dhpt  (cytosol)

Subsystem: Folate biosynthesis